Cardiolipin Biosynthesis CL(18:1(11Z)/18:1(11Z)/22:6(4Z,7Z,10Z,13Z,16Z,19Z)/18:1(9Z)) (SMP0070496, PW071512)

Organism: Mus musculus
Category: Metabolite Pathway / Metabolic
Propagated by homology from SMP0028600

Summary
Cardiolipin (CL) is an important component of the inner mitochondrial membrane where it constitutes about 20% of the total lipid composition. It is essential for the optimal function of numerous enzymes that are involved in mitochondrial energy metabolism (Wikipedia). Cardiolipin biosynthesis occurs mainly in the mitochondria, but there also exists an alternative synthesis route for CDP-diacylglycerol that takes place in the endoplasmic reticulum. This second route may supplement this pathway. All membrane-localized enzymes are coloured dark green in the image. First, dihydroxyacetone phosphate (or glycerone phosphate) from glycolysis is used by the cytosolic enzyme glycerol-3-phosphate dehydrogenase [NAD(+)] to synthesize sn-glycerol 3-phosphate. Second, the mitochondrial outer membrane enzyme glycerol-3-phosphate acyltransferase esterifies an acyl-group to the sn-1 position of sn-glycerol 3-phosphate to form 1-acyl-sn-glycerol 3-phosphate (lysophosphatidic acid or LPA). Third, the enzyme 1-acyl-sn-glycerol-3-phosphate acyltransferase converts LPA into phosphatidic acid (PA or 1,2-diacyl-sn-glycerol 3-phosphate) by esterifying an acyl-group to the sn-2 position of the glycerol backbone. PA is then transferred to the inner mitochondrial membrane to continue cardiolipin synthesis. Fourth, magnesium-dependent phosphatidate cytidylyltransferase catalyzes the conversion of PA into CDP-diacylglycerol. Fifth, CDP-diacylglycerol--glycerol-3-phosphate 3-phosphatidyltransferase synthesizes phosphatidylglycerophosphate (PGP). Sixth, phosphatidylglycerophosphatase and protein-tyrosine phosphatase dephosphorylates PGP to form phosphatidylglycerol (PG). Last, cardiolipin synthase catalyzes the synthesis of cardiolipin by transferring a phosphatidyl group from a second CDP-diacylglycerol to PG. It requires a divalent metal cation cofactor.

Proteins
Glycerol-3-phosphate acyltransferase 1, mitochondrial (Gpam, Q61586); Phosphatidylglycerophosphatase and protein-tyrosine phosphatase 1 (Ptpmt1, Q66GT5); CDP-diacylglycerol--glycerol-3-phosphate 3-phosphatidyltransferase, mitochondrial (Pgs1, Q8BHF7); Phosphatidate cytidylyltransferase 2 (Cds2, Q99L43); 1-acyl-sn-glycerol-3-phosphate acyltransferase epsilon (Agpat5, Q9D1E8); Cardiolipin synthase (CMP-forming) (Crls1, Q80ZM8); Glycerol-3-phosphate dehydrogenase [NAD(+)], cytoplasmic (Gpd1, P13707)

Metabolites
CDP-DG(18:1(11Z)/18:1(11Z)); CDP-DG(22:6(4Z,7Z,10Z,13Z,16Z,19Z)/18:1(9Z)); CL(18:1(11Z)/18:1(11Z)/22:6(4Z,7Z,10Z,13Z,16Z,19Z)/18:1(9Z)); Coenzyme A; Cytidine monophosphate; Cytidine triphosphate; Dihydroxyacetone phosphate; Glycerol 3-phosphate; Hydrogen Ion; LPA(18:1(11Z)/0:0); NAD; NADH; PA(18:1(11Z)/18:1(11Z)); PG(18:1(11Z)/18:1(11Z)); PGP(18:1(11Z)/18:1(11Z)); Phosphate; Pyrophosphate; Water; cis-Vaccenoyl-CoA

Steps
1. NADH + Dihydroxyacetone phosphate + Hydrogen Ion => NAD + Glycerol 3-phosphate; enzyme: Glycerol-3-phosphate dehydrogenase [NAD(+)], cytoplasmic (Gpd1)
2. Glycerol 3-phosphate + cis-Vaccenoyl-CoA => Coenzyme A + LPA(18:1(11Z)/0:0); enzyme: Glycerol-3-phosphate acyltransferase 1, mitochondrial (Gpam)
3. LPA(18:1(11Z)/0:0) + cis-Vaccenoyl-CoA => Coenzyme A + PA(18:1(11Z)/18:1(11Z)); enzyme: 1-acyl-sn-glycerol-3-phosphate acyltransferase epsilon (Agpat5)
4. Transport: PA(18:1(11Z)/18:1(11Z)) [Mitochondrial Outer Membrane] => PA(18:1(11Z)/18:1(11Z)) [Mitochondrial Inner Membrane]
5. Cytidine triphosphate + PA(18:1(11Z)/18:1(11Z)) => Pyrophosphate + CDP-DG(18:1(11Z)/18:1(11Z)); enzyme: Phosphatidate cytidylyltransferase 2 (Cds2); EC 2.7.7.41
6. CDP-DG(18:1(11Z)/18:1(11Z)) + Glycerol 3-phosphate => Cytidine monophosphate + PGP(18:1(11Z)/18:1(11Z)); enzyme: CDP-diacylglycerol--glycerol-3-phosphate 3-phosphatidyltransferase, mitochondrial (Pgs1); EC 2.7.8.5
7. Water + PGP(18:1(11Z)/18:1(11Z)) => Phosphate + PG(18:1(11Z)/18:1(11Z)); enzyme: Phosphatidylglycerophosphatase and protein-tyrosine phosphatase 1 (Ptpmt1)
8. CDP-DG(22:6(4Z,7Z,10Z,13Z,16Z,19Z)/18:1(9Z)) + PG(18:1(11Z)/18:1(11Z)) => Cytidine monophosphate + CL(18:1(11Z)/18:1(11Z)/22:6(4Z,7Z,10Z,13Z,16Z,19Z)/18:1(9Z)); enzyme: Cardiolipin synthase (CMP-forming) (Crls1)

Linked pathways
Glycolysis via Dihydroxyacetone phosphate

References
PMID 22409430